KBase model GCF_000024985.1, a genome-scale metabolic model of Sphaerobacter thermophilus DSM 20745: subsystems with one or two reactions
The model file names no subsystems; reactions are grouped by the subsystem or pathway that their identifiers have in BiGG, VMH, KEGG or MetaCyc, so a group may be only a fragment of its pathway.

1. ATP:D-fructose-6-phosphate 1-phosphotransferase, EC 2.7.1.11
   ATP + D-fructose-6-phosphate <-> ADP + H+ + D-fructose-1,6-bisphosphate  (cytosol)
   Genes: STHE_RS06775
2. D-Fructose-1,6-bisphosphate 1-phosphohydrolase, EC 3.1.3.11
   H2O + D-fructose-1,6-bisphosphate -> Phosphate + D-fructose-6-phosphate  (cytosol)
   Genes: STHE_RS05030
Subsystem: Methane metabolism

1. diphosphate phosphohydrolase, EC 3.6.1.1
   H2O + PPi -> 2 Phosphate + H+  (cytosol)
   Genes: STHE_RS03045 and STHE_RS01030
Subsystem: (aminomethyl)phosphonate degradation

1. L-Serine hydro-lyase (adding homocysteine), EC 4.2.1.22
   L-Serine + Homocysteine <-> H2O + Cystathionine  (cytosol)
   Genes: STHE_RS10195
Subsystem: Methionine Metabolism

1. O3-acetyl-L-serine:thiosulfate 2-amino-2-carboxyethyltransferase (reducing, L-cysteine-forming), EC 2.5.1.47, 2.5.1.49
   H2S2O3 + O-Acetyl-L-serine + trdrd -> Acetate + H+ + Sulfite + L-Cysteine + trdox  (cytosol)
   Genes: STHE_RS03075
Subsystem: Cysteine Metabolism

1. Spermidine acetyltransferase, EC 2.3.1.57
   Acetyl-CoA + Spermidine -> CoA + H+ + N1-Acetylspermidine  (cytosol)
   Genes: STHE_RS13040
Subsystem: spermine and spermidine degradation I

1. H2Ot5
   H2O [cytosol] -> H2O [extracellular space]
Subsystem: Transport, Vacuolar

1. dihydroorotic acid (menaquinone-8), EC 1.3.3.1
   S-Dihydroorotate + Menaquinone 8 -> Orotate + Menaquinol 8  (cytosol)
   Genes: STHE_RS16020
Subsystem: Purine and Pyrimidine Biosynthesis

1. UDP-N-acetyl-D-mannosamine:N-acetyl-beta-D-glucosaminyldiphosphoundecaprenol beta-1,4-N-acetylmannosaminyltransferase, EC 2.4.1.187
   UDP-N-acetyl-D-mannosamine + Undecaprenyl diphospho N-acetyl-glucosamine <-> UDP + N-Acetyl-beta-D-mannosaminyl-1,4-N-acetyl-D- glucosaminyldiphosphoundecaprenol  (cytosol)
   Genes: STHE_RS08850
Subsystem: poly(ribitol phosphate) wall teichoic acid biosynthesis I (B. subtilis)

1. (5-Glutamyl)-peptide:amino-acid 5-glutamyltransferase, EC 2.3.2.2
   L-Glutamate + L-3-Cyanoalanine <-> H2O + gamma-Glutamyl-beta-cyanoalanine  (cytosol)
   Genes: STHE_RS01500 and STHE_RS15080 and STHE_RS13060 and STHE_RS06795 and STHE_RS04265 and STHE_RS03300 and STHE_RS04880
Subsystem: Cyanoamino acid metabolism

1. nitric-oxide:oxidized azurin oxidoreductase, EC 1.7.2.1
   H2O + NO + Oxidized azurin <-> 2 H+ + Nitrite + Reduced azurin  (cytosol)
   Genes: STHE_RS00750
Subsystem: Nitrogen metabolism

1. glycerol transport in/out via diffusion reversible
   Glycerol [cytosol] <-> Glycerol [extracellular space]
   Genes: STHE_RS15625
Subsystem: glycerol degradation I

1. acyl-CoA:sn-glycerol-3-phosphate 1-O-acyltransferase, EC 2.3.1.15
   Glycerol-3-phosphate + strcoa -> CoA + 1-octadecanoyl-sn-glycerol 3-phosphate  (cytosol)
   Genes: STHE_RS05865 and STHE_RS15550
Subsystem: superpathway of phospholipid biosynthesis I (bacteria)

1. Undecaprenyl-diphospho-N-acetylmuramoyl-(N-acetylglucosamine)-, EC 6.3.1.2
   ATP + NH3 + Undecaprenyl-diphospho-N-acetylmuramoyl-(N-acetylglucosamine)-L-alanyl-D-glutamyl-L-lysyl-D-alanyl-D-alanine -> ADP + Phosphate + H+ + Undecaprenyl-diphospho-N-acetylmuramoyl-(N-acetylglucosamine)-L-alanyl-D-glutaminyl-L-lysyl-D-alanyl-D-alanine  (cytosol)
   Genes: STHE_RS13150 and STHE_RS12115 and STHE_RS14370
Subsystem: Peptidoglycan Metabolism

1. Acylamide aminohydrolase, EC 3.5.1.4
   H2O + Benzamide -> NH3 + Benzoate  (cytosol)
   Genes: STHE_RS01255
2. 4-Nitrophenyl phosphate phosphohydrolase, EC 3.1.3.1, 3.1.3.2, 3.1.3.41
   H2O + 4-Nitrophenyl phosphate -> Phosphate + PNP  (cytosol)
   Genes: STHE_RS09895
Subsystem: Aminobenzoate degradation

1. ATP:D-tagatose-6-phosphate 1-phosphotransferase, EC 2.7.1.11, 2.7.1.144, 2.7.1.56
   ATP + D-Tagatose 6-phosphate <-> ADP + H+ + D-Tagatose 1,6-biphosphate  (cytosol)
   Genes: STHE_RS06775
2. UDPglucose 4-epimerase, EC 5.1.3.2
   UDP-glucose <-> UDP-galactose  (cytosol)
   Genes: STHE_RS16070 and STHE_RS08955 and STHE_RS11665
Subsystem: Galactose metabolism

1. ATP:lipoate adenylyltransferase, EC 2.7.7.63
   ATP + Lipoate <-> PPi + Lipoyl-AMP  (cytosol)
   Genes: STHE_RS05520
Subsystem: Lipoic acid metabolism

1. Superoxide:superoxide oxidoreductase, EC 1.15.1.1
   2 H+ + 2 O2- -> O2 + H2O2  (cytosol)
   Genes: STHE_RS09225
Subsystem: superoxide radicals degradation

1. GTP 7,8-8,9-dihydrolase, EC 3.5.4.16
   H2O + GTP -> Formate + H+ + 7,8-Dihydroneopterin 3'-triphosphate  (cytosol)
   Genes: STHE_RS09695
2. 1,4-dihydroxy-2-naphthoate octaprenyltransferase, EC 2.5.1.74
   1-4-Dihydroxy-2-naphthoate + Farnesylfarnesylgeraniol -> CO2 + PPi + 2-Demethylmenaquinol 8  (cytosol)
Subsystem: superpathway of chorismate metabolism

1. 6-Amino-2-oxohexanoate cyclation
   2-Oxo-6-aminocaproate -> H2O + H+ + delta1-Piperideine-2-carboxylate  (cytosol)
2. Butanoyl-CoA:(acceptor) 2,3-oxidoreductase, EC 1.3.1.44, 1.3.8.1
   NADH + H+ + Crotonyl-CoA -> NAD + Butyryl-CoA  (cytosol)
   Genes: (STHE_RS04105 and STHE_RS11795 and STHE_RS06030 and STHE_RS05395) or (STHE_RS06040 and STHE_RS02630 and STHE_RS14640 and STHE_RS02635)
Subsystem: Lysine degradation

1. fumarate reductase, EC 1.3.99.1
   Fumarate + Menaquinol 8 <-> Succinate + Menaquinone 8  (cytosol)
   Genes: STHE_RS05005 or (STHE_RS05015 and STHE_RS05010 and STHE_RS07335) or (STHE_RS05000 and STHE_RS05005)
2. fumarate reductase, EC 1.3.99.1
   Fumarate + 2-Demethylmenaquinol 8 <-> Succinate + 2-Demethylmenaquinone 8  (cytosol)
   Genes: STHE_RS05005 or (STHE_RS05015 and STHE_RS05010 and STHE_RS07335) or (STHE_RS05000 and STHE_RS05005)
Subsystem: Citric Acid Cycle

1. NADH dehydrogenase (ubiquinone-8 & 3.5 protons), EC 1.6.5.3
   NADH [cytosol] + 4.5 H+ [cytosol] + Ubiquinone-8 [cytosol] <-> NAD [cytosol] + 3.5 H+ [extracellular space] + Ubiquinol-8 [cytosol]
   Genes: STHE_RS08370 and STHE_RS01440 and STHE_RS01425 and STHE_RS08375 and STHE_RS01470 and STHE_RS01460 and STHE_RS01455 and STHE_RS01465 and STHE_RS01435 and STHE_RS11645 and STHE_RS01445 and STHE_RS01430 and STHE_RS01450
Subsystem: Oxidoreduction of electron transfer metabolites

1. Farnesyl diphosphate:Isopentenyl diphosphate farnesyl cistransferase, EC 2.5.1.-
   Isopentenyldiphosphate + Farnesyldiphosphate -> PPi + H+ + trans,trans,cis-Geranylgeranyl diphosphate  (cytosol)
   Genes: STHE_RS08805
Subsystem: rubber biosynthesis

1. rxn04660, EC 3.5.1.-
   H2O + N2-Acetyl-L-lysine <-> Acetate + L-Lysine  (cytosol)
   Genes: STHE_RS01055
Subsystem: L-lysine biosynthesis V

1. heptosyltransferase I (LPS core synthesis), EC 2.4.-.-
   3 H+ + kdo2-lipid a + ADP-L-glycero-D-manno-heptose -> ADP + heptosyl-kdo2-lipidA  (cytosol)
2. heptosyltransferase II (LPS core synthesis), EC 2.-.-.-
   ADP-L-glycero-D-manno-heptose + heptosyl-kdo2-lipidA <-> ADP + heptosyl-heptosyl-kdo2-lipidA  (cytosol)
   Genes: STHE_RS08685 and STHE_RS00215 and STHE_RS08675 and STHE_RS15860 and STHE_RS08670 and STHE_RS00220 and STHE_RS00210
Subsystem: Lipid A-core biosynthesis (E. coli K-12)

1. D-Amino acid dehydrogenase, EC 1.4.99.1
   H2O + FAD + H+ + D-Alanine <-> NH3 + Pyruvate + FADH2  (cytosol)
   Genes: STHE_RS00930 and STHE_RS12330
Subsystem: Alanine and Aspartate Metabolism

1. acyl-CoA dehydrogenase (hexadecanoyl-CoA)
   NADH + H+ + (2E)-Hexadecenoyl-CoA -> NAD + Palmitoyl-CoA  (cytosol)
   Genes: STHE_RS04105 and STHE_RS05395 and STHE_RS06030 and STHE_RS11795
Subsystem: Lipids

1. Phosphoenolpyruvate:glycerone phosphotransferase, EC 2.7.1.121
   Phosphoenolpyruvate + Glycerone <-> Pyruvate + Glycerone-phosphate  (cytosol)
   Genes: STHE_RS15605 or STHE_RS15605 or STHE_RS15615 or STHE_RS15600 or STHE_RS15620
Subsystem: glycerol degradation V

1. glutathione gamma-glutamylaminopeptidase, EC 2.3.2.2, 3.4.19.13
   H2O + GSH <-> L-Glutamate + Cys-Gly  (cytosol)
   Genes: STHE_RS01500 and STHE_RS13060 and STHE_RS06795 and STHE_RS04265 and STHE_RS04880 and STHE_RS03300 and STHE_RS15080
2. L-cysteinylglycine dipeptidase, EC 3.4.11.1, 3.4.11.2, 3.4.11.23
   H2O + Cys-Gly <-> Glycine + L-Cysteine  (cytosol)
   Genes: (STHE_RS05300 and STHE_RS13210) or (STHE_RS13970 and STHE_RS02600 and STHE_RS02370 and STHE_RS03960)
Subsystem: Glutathione metabolism

1. rxn11040, EC 1.1.1.343, 1.1.1.44
   NAD + 6-Phospho-D-gluconate <-> NADH + CO2 + D-Ribulose5-phosphate  (cytosol)
   Genes: STHE_RS12200
Subsystem: heterolactic fermentation

1. F(1)-ATPase, EC 3.6.3.14, 7.1.2.2
   ADP [cytosol] + Phosphate [cytosol] + 4 H+ [extracellular space] <-> H2O [cytosol] + ATP [cytosol] + 3 H+ [cytosol]
   Genes: STHE_RS07195 and STHE_RS07180 and STHE_RS07200 and STHE_RS07185 and STHE_RS07190
Subsystem: ATP biosynthesis

1. (R)-Malate:NAD+ oxidoreductase (decarboxylating), EC 1.1.1.83
   NAD + D-Malate -> NADH + CO2 + Pyruvate  (cytosol)
   Genes: STHE_RS17570
2. Acetoacetate:CoA ligase (AMP-forming), EC 6.2.1.16
   ATP + CoA + Acetoacetate -> PPi + AMP + H+ + Acetoacetyl-CoA  (cytosol)
   Genes: (STHE_RS01765 and STHE_RS11940) or (STHE_RS12720 and STHE_RS15055 and STHE_RS01765 and STHE_RS07445)
Subsystem: Butanoate metabolism

1. alanine racemase, EC 5.1.1.1
   L-Alanine <-> D-Alanine  (cytosol)
   Genes: STHE_RS15445
2. D-AlanineD-Alanine ligase (ADP-forming), EC 6.3.2.4
   ATP + 2 D-Alanine -> ADP + Phosphate + H+ + Ala-Ala  (cytosol)
Subsystem: D-Alanine metabolism

1. D-lactate dehydrogenase, EC 1.1.-.-, 1.1.2.4, 1.1.5.-
   D-Lactate + Ubiquinone-8 -> Pyruvate + Ubiquinol-8  (cytosol)
   Genes: STHE_RS17080
Subsystem: superpathway of methylglyoxal degradation

1. dihydronicotinamide adenine dinucleotide-coenzyme Q reductase, EC 1.6.5.2, 1.6.5.3, 1.6.5.9
   NADH + H+ + Ubiquinone-8 -> NAD + Ubiquinol-8  (cytosol)
   Genes: STHE_RS08385 and STHE_RS14705 and STHE_RS15820
2. fumarate reductase complex (i.e. FRD, involved in anaerobic respiration, repressed in aerobic respiration), EC 1.3.5.1, 1.3.99.1
   Succinate + Ubiquinone-8 <-> Fumarate + Ubiquinol-8  (cytosol)
   Genes: STHE_RS05005 or (STHE_RS05015 and STHE_RS05010 and STHE_RS07335) or (STHE_RS05000 and STHE_RS05005)
Subsystem: aerobic respiration I (cytochrome c)

1. acetyl-CoA:acetoin O-acetyltransferase, EC 2.3.1.190
   NAD + CoA + ACTN <-> NADH + Acetyl-CoA + H+ + Acetaldehyde  (cytosol)
   Genes: STHE_RS16120 and STHE_RS15670 and STHE_RS15665 and STHE_RS16130 and STHE_RS01135 and STHE_RS16125
Subsystem: acetoin degradation

1. N-Formyl-L-kynurenine amidohydrolase, EC 3.5.1.9
   H2O + N-Formylkynurenine <-> Formate + H+ + L-Kynurenine  (cytosol)
   Genes: STHE_RS14105
2. Indole-3-acetamide amidohydrolase, EC 3.5.1.4
   H2O + Indole-3-acetamide -> NH3 + Indoleacetate  (cytosol)
   Genes: STHE_RS01255
Subsystem: Tryptophan metabolism

1. UDP-N-acetyl-D-glucosamine:undecaprenyl-phosphate N-acetyl-D-glucosamine phosphotransferase, EC 2.7.8.33
   UDP-N-acetylglucosamine + Undecaprenylphosphate <-> UMP + Undecaprenyl diphospho N-acetyl-glucosamine  (cytosol)
   Genes: STHE_RS06455
Subsystem: enterobacterial common antigen biosynthesis

1. ATP:selenide, water phosphotransferase, EC 2.7.9.3
   H2O + ATP + Selenide <-> Phosphate + AMP + 2 H+ + Selenophosphate  (cytosol)
   Genes: STHE_RS04185
Subsystem: Selenocompound metabolism

1. trans-2-hexenoyl-CoA  reductase (NAD+), EC 1.3.1.44
   NADH + H+ + (2E)-Hexenoyl-CoA -> NAD + Hexanoyl-CoA  (cytosol)
   Genes: STHE_RS04105 and STHE_RS05395 and STHE_RS06030 and STHE_RS11795
Subsystem: pyruvate fermentation to hexanol (engineered)

1. D-Fructose 6-phosphate:D-glyceraldehyde-3-phosphate glycolaldehyde transferase, EC 2.2.1.1
   D-fructose-6-phosphate + Glyceraldehyde3-phosphate <-> D-Xylulose5-phosphate + D-Erythrose4-phosphate  (cytosol)
   Genes: STHE_RS08905 or STHE_RS08910
Subsystem: Carbon fixation in photosynthetic organisms

1. acyl-coenzyme A ligase, EC 6.2.1.3
   ATP + CoA + ocdca -> PPi + AMP + H+ + strcoa  (cytosol)
   Genes: STHE_RS12720 and STHE_RS15055 and STHE_RS01765 and STHE_RS07445
2. acyl-coenzyme A ligase, EC 6.2.1.3
   ATP + CoA + Myristic acid -> PPi + AMP + H+ + Myristoyl-CoA  (cytosol)
   Genes: STHE_RS12720 and STHE_RS15055 and STHE_RS01765 and STHE_RS07445
Subsystem: long-chain fatty acid activation

1. (S)-3-hydroxy-3-methylglutaryl-CoA acetoacetate-lyase (acetyl-CoA-forming), EC 4.1.3.4
   HMG-CoA <-> Acetyl-CoA + Acetoacetate  (cytosol)
   Genes: STHE_RS00035
Subsystem: Synthesis and degradation of ketone bodies

1. 3-Hydroxy-2-methylpropanoate:NAD+ oxidoreductase, EC 1.1.1.31
   NAD + 3-Hydroxyisobutyrate <-> NADH + H+ + 3-Oxo-2-methylpropanoate  (cytosol)
   Genes: STHE_RS07440 and STHE_RS14650 and STHE_RS01260
2. 3-isopropylmalate dehydrogenase
   NAD + 2-Isopropylmalate -> NADH + CO2 + 4MOP  (cytosol)
Subsystem: Valine, leucine, and isoleucine metabolism

1. Succinate:(acceptor) oxidoreductase, EC 1.3.99.1
   Fumarate + FADH2 -> FAD + Succinate + H+  (cytosol)
   Genes: STHE_RS05015 or STHE_RS05010 or (STHE_RS05000 and STHE_RS05005) or STHE_RS07335
Subsystem: Carbon fixation pathways in prokaryotes

1. 2-Oxoglutarate dehydrogenase complex, EC 1.2.1.M9, 1.2.4.2, 1.8.1.4
   NAD + CoA + 2-Oxoglutarate <-> NADH + CO2 + Succinyl-CoA  (cytosol)
   Genes: STHE_RS10360 or STHE_RS10355
Subsystem: superpathway of cytosolic glycolysis (plants), pyruvate dehydrogenase and TCA cycle

1. potassium transport out via proton antiport, EC 2.A.37.-.-
   H+ [extracellular space] + K+ [cytosol] <-> H+ [cytosol] + K+ [extracellular space]
   Genes: STHE_RS14950 or (STHE_RS08340 and STHE_RS08335 and STHE_RS15635 and STHE_RS14955)
Subsystem: Channel-type facilitator

1. AMID5, EC 3.5.1.4
   H2O + Acrylamide -> NH3 + Acrylate  (cytosol)
   Genes: STHE_RS01255
Subsystem: Styrene degradation

1. (R,R)-tartrate carboxy-lyase (D-glycerate-forming), EC 4.1.1.73
   H+ + Tartrate -> CO2 + Glycerate  (cytosol)
   Genes: STHE_RS17570
Subsystem: Carbohydrates and related molecules

1. UDPglucose:D-glucose-6-phosphate 1-alpha-D-glucosyltransferase, EC 2.4.1.15
   UDP-glucose + D-glucose-6-phosphate <-> UDP + Trehalose 6-phosphate  (cytosol)
   Genes: STHE_RS09860
Subsystem: trehalose biosynthesis I

1. adenylate kinase (Inorganic triphosphate)
   AMP + Triphosphate <-> ADP + PPi  (cytosol)
   Genes: STHE_RS05295
Subsystem: Nucleotide Metabolism

1. (S)-dihydroorotate:quinone oxidoreductase, EC 1.3.3.1, 1.3.5.2
   S-Dihydroorotate + Ubiquinone-8 -> Orotate + Ubiquinol-8  (cytosol)
   Genes: STHE_RS16020
Subsystem: superpathway of histidine, purine, and pyrimidine biosynthesis

1. Potassium uptake, EC 1.A.1.-.-
   K+ [extracellular space] <-> K+ [cytosol]
   Genes: STHE_RS17585
Subsystem: Transport, Outer Membrane Porin

1. ATP:Sedoheptulose 7-phosphate 1-phosphotransferase, EC 2.7.1.11
   ATP + Sedoheptulose7-phosphate <-> ADP + H+ + Sedoheptulose 1,7-bisphosphate  (cytosol)
   Genes: STHE_RS06775
Subsystem: sedoheptulose bisphosphate bypass

1. S-adenosyl-L-methionine:(E)-prop-1-ene-1,2,3-tricarboxylate 2'-O-methyltransferase, EC 2.1.1.144
   S-Adenosyl-L-methionine + trans-Aconitate <-> S-Adenosyl-homocysteine + (E)-3-(Methoxycarbonyl)pent-2-enedioate  (cytosol)
   Genes: STHE_RS16740
Subsystem: Alternate Carbon

1. D-glucose-6-phosphate:NADP+ 1-oxidoreductase, EC 1.1.1.363, 1.1.1.49
   NADP + D-glucose-6-phosphate <-> NADPH + H+ + 6-phospho-D-glucono-1-5-lactone  (cytosol)
   Genes: STHE_RS12205
Subsystem: pentose phosphate pathway (oxidative branch) I

1. fatty-acid--CoA ligase (octadecenoate)
   ATP + CoA + octadecenoate -> PPi + AMP + Octadecenoyl-CoA  (cytosol)
   Genes: STHE_RS12720 and STHE_RS15055 and STHE_RS01765 and STHE_RS07445
Subsystem: Fatty acid activation

1. diaminopimelate dehydrogenase
   NADPH + NH3 + 2 H+ + tetrahydrodipicolinate -> NADP + meso-2,6-Diaminopimelate  (cytosol)
Subsystem: Threonine and Lysine Metabolism

1. L-Aspartate-4-semialdehyde hydro-lyase (adding pyruvate and cyclizing), EC 4.2.1.52
   Pyruvate + L-Aspartate4-semialdehyde -> 2 H2O + H+ + Dihydrodipicolinate  (cytosol)
Subsystem: L-lysine biosynthesis I

1. D-arabinose-5-phosphate aldose-ketose-isomerase, EC 5.3.1.13
   D-Ribulose5-phosphate -> D-Arabinose5-phosphate  (cytosol)
Subsystem: superpathway of (Kdo)2-lipid A biosynthesis

1. Fatty acid oxidation (n-C16:1)
   7 NADH + PPi + AMP + 8 Acetyl-CoA + 2 H+ + 6 FADH2 -> 7 H2O + ATP + 7 NAD + 8 CoA + 6 FAD + hexadecenoate  (cytosol)
Subsystem: Fatty Acid Metabolism

1. calcium transport in/out via proton antiporter, EC 2.A.19.-.-
   Ca2+ [extracellular space] + H+ [cytosol] -> Ca2+ [cytosol] + H+ [extracellular space]
Subsystem: Transport, extracellular

1. b-ketoacyl synthetase (n-C16:1)
   6 H2O + 13 NADP + 8 CoA + 7 CO2 + hexadecenoate -> 13 NADPH + Acetyl-CoA + 19 H+ + 7 Malonyl-CoA  (cytosol)
Subsystem: Fatty acid synthesis

1. trans-hexaprenyltranstransferase, EC 2.5.1.-, 2.5.1.30
   Isopentenyldiphosphate + all-trans-Hexaprenyl diphosphate -> PPi + H+ + all-trans-Heptaprenyl diphosphate  (cytosol)
Subsystem: Teichoic acid biosynthesis